GCA_900200035.1 (dienerlab/2026_strain_course): glycerol-3-phosphate to fumarate electron transfer
Organism: an organism or community that the file does not name
14 reactions and 9 genes.

1. glycerol-3-phosphate dehydrogenase (menaquinone 7) (rxn05739_c0), EC 1.1.5.3
   Glycerol-3-phosphate + Menaquinone 7 => Glycerone-phosphate + mql7  (cytosol)
   Genes: FZTC01000022_1_160 and FZTC01000022_1_161 and FZTC01000022_1_162

2. sn-glycerol 3-phosphate:ubiquinone-8 oxidoreductase (rxn08556_c0), EC 1.1.5.3
   Glycerol-3-phosphate + Ubiquinone-8 => Glycerone-phosphate + Ubiquinol-8  (cytosol)
   Genes: FZTC01000022_1_160 and FZTC01000022_1_161 and FZTC01000022_1_162

3. glycerol-3-phosphate dehydrogenase (methylmenaquinone 7) (rxn13709_c0), EC 1.1.5.3
   Glycerol-3-phosphate + methylmenaquinone 7 => Glycerone-phosphate + methymenaquinol 7  (cytosol)
   Genes: FZTC01000022_1_160 and FZTC01000022_1_161 and FZTC01000022_1_162

4. sn-glycerol 3-phosphate:ubiquinone oxidoreductase (rxn14017_c0), EC 1.1.5.3
   Glycerol-3-phosphate + Q => Glycerone-phosphate + QH2  (cytosol)
   Genes: FZTC01000022_1_160 and FZTC01000022_1_161 and FZTC01000022_1_162

5. sn-glycerol 3-phosphate:quinone oxidoreductase (rxn14229_c0), EC 1.1.5.3
   Glycerol-3-phosphate + Chinone => Glycerone-phosphate + Quinol  (cytosol)
   Genes: FZTC01000022_1_160 and FZTC01000022_1_161 and FZTC01000022_1_162

6. fumarate reductase (rxn08527_c0), EC 1.3.5.1
   Fumarate + Menaquinol 8 => Succinate + Menaquinone 8  (cytosol)
   Genes: FZTC01000010_1_12 and FZTC01000010_1_13 and (FZTC01000010_1_14 or FZTC01000010_1_15 or FZTC01000015_1_664 or FZTC01000022_1_425)

7. fumarate reductase complex (i.e. FRD, involved in anaerobic respiration, repressed in aerobic respiration) (rxn09272_c0), EC 1.3.5.1
   Succinate + Ubiquinone-8 => Fumarate + Ubiquinol-8  (cytosol)
   Genes: FZTC01000010_1_12 and FZTC01000010_1_13 and (FZTC01000010_1_14 or FZTC01000010_1_15 or FZTC01000015_1_664 or FZTC01000022_1_425)

8. fumarate reductase (rxn08528_c0), EC 1.3.5.1
   Fumarate + 2-Demethylmenaquinol 8 => Succinate + 2-Demethylmenaquinone 8  (cytosol)
   Genes: FZTC01000010_1_12 and FZTC01000010_1_13 and (FZTC01000010_1_14 or FZTC01000010_1_15 or FZTC01000015_1_664 or FZTC01000022_1_425)

9. Succinic dehydrogenase (rxn09417_c0), EC 1.3.5.1
   Succinate + Ubiquinone-6 => Fumarate + Ubiquinol-6  (cytosol)
   Genes: FZTC01000010_1_12 and FZTC01000010_1_13 and (FZTC01000010_1_14 or FZTC01000010_1_15 or FZTC01000015_1_664 or FZTC01000022_1_425)

10. fumarate reductase (rxn10619_c0), EC 1.3.5.1
   Fumarate + Menaquinol6 => Succinate + Menaquinone6  (cytosol)
   Genes: FZTC01000010_1_12 and FZTC01000010_1_13 and (FZTC01000010_1_14 or FZTC01000010_1_15 or FZTC01000015_1_664 or FZTC01000022_1_425)

11. succinate dehydrogenase (menaquinol 7:0 proton) (rxn13706_c0), EC 1.3.5.1
   Fumarate [cytosol] + mql7 [extracellular space] <=> Succinate [cytosol] + Menaquinone 7 [extracellular space]
   Genes: FZTC01000010_1_12 and FZTC01000010_1_13 and (FZTC01000010_1_14 or FZTC01000010_1_15 or FZTC01000015_1_664 or FZTC01000022_1_425)

12. succinate dehydrogenase (methylmenaquinol 7: 0proton) (rxn13707_c0), EC 1.3.5.1
   Fumarate [cytosol] + methymenaquinol 7 [extracellular space] => Succinate [cytosol] + methylmenaquinone 7 [extracellular space]
   Genes: FZTC01000010_1_12 and FZTC01000010_1_13 and (FZTC01000010_1_14 or FZTC01000010_1_15 or FZTC01000015_1_664 or FZTC01000022_1_425)

13. anaerobic glycerol-3-phosphate dehydrogenase (rxn08558_c0), EC 1.1.5.3
   Glycerol-3-phosphate + 2-Demethylmenaquinone 8 => Glycerone-phosphate + 2-Demethylmenaquinol 8  (cytosol)
   Genes: FZTC01000022_1_160 and FZTC01000022_1_161 and FZTC01000022_1_162

14. glycerol-3-phosphate dehydrogenase (menaquinone-8) (rxn08557_c0), EC 1.1.5.3
   Glycerol-3-phosphate + Menaquinone 8 => Glycerone-phosphate + Menaquinol 8  (cytosol)
   Genes: FZTC01000022_1_160 and FZTC01000022_1_161 and FZTC01000022_1_162

Genes: FZTC01000022_1_160, FZTC01000022_1_161, FZTC01000022_1_162, FZTC01000010_1_12, FZTC01000010_1_13, FZTC01000010_1_14, FZTC01000010_1_15, FZTC01000015_1_664, FZTC01000022_1_425